One subsystem of Solarfood_original (AzizBenA/iABA974_SoF1_GEM), a genome-scale metabolic model of an organism or community that the file does not name: 11 reactions and 5 genes.
The model file names no subsystems; reactions are grouped by the subsystem or pathway that their identifiers have in BiGG, VMH, KEGG or MetaCyc, so a group may be only a fragment of its pathway.

1. Acetyl CoA C acyltransferase  decanoyl CoA, EC 2.3.1.16
   Acetyl-CoA + Decanoyl CoA <=> 3-Oxododecanoyl-CoA + Coenzyme A  (cytosol)
   Genes: AAFOLC_19420

2. Acetyl CoA C acyltransferase  dodecanoyl CoA
   Acetyl-CoA + Dodecanoyl CoA n C120CoA <=> 3-Oxotetradecanoyl-CoA + Coenzyme A  (cytosol)
   Genes: AAFOLC_19420

3. Acyl CoA dehydrogenase  2 methylbutnoyl CoA, EC 1.3.99.2
   2 2-Methylbutanoyl-CoA + O2 => 2 Trans-2-Methylbut-2-enoyl-CoA + 2 H2O  (cytosol)
   Genes: AAFOLC_17205

4. Acyl CoA dehydrogenase  decanoyl CoA, EC 1.3.99.3
   Decanoyl CoA + Nicotinamide adenine dinucleotide <=> Trans-Dec-2-enoyl-CoA + H+ + Nicotinamide adenine dinucleotide - reduced  (cytosol)

5. Acyl CoA dehydrogenase  dodecanoyl CoA
   Dodecanoyl CoA n C120CoA + Nicotinamide adenine dinucleotide <=> H+ + Nicotinamide adenine dinucleotide - reduced + Trans Dodec 2 enoyl CoA  (cytosol)

6. 3 hydroxyacyl CoA dehydratase  3 hydroxydodecanoyl CoA, EC 4.2.1.17, 4.2.1.74
   (S)-3-Hydroxydodecanoyl-CoA <=> H2O + Trans Dodec 2 enoyl CoA  (cytosol)
   Genes: AAFOLC_01945

7. Enoyl CoA hydratase  bacterial, EC 4.2.1.17
   2-Methylprop-2-enoyl-CoA + H2O + H+ <=> S 3 Hydroxyisobutyryl CoA C25H38N7O18P3S  (cytosol)
   Genes: AAFOLC_01945

8. 3 hydroxyacyl CoA dehydrogenase  acetoacetyl CoA, EC 1.1.1.35
   Acetoacetyl-CoA + H+ + Nicotinamide adenine dinucleotide - reduced <=> S 3 Hydroxybutyryl CoA + Nicotinamide adenine dinucleotide  (cytosol)
   Genes: AAFOLC_17065

9. 3 hydroxyacyl CoA dehydratase  3 hydroxybutanoyl CoA, EC 4.2.1.150, 4.2.1.17, 4.2.1.55
   S 3 Hydroxybutyryl CoA <=> Crotonoyl-CoA + H2O  (cytosol)
   Genes: AAFOLC_01945

10. 3 hydroxyacyl CoA dehydrogenase
   3-Hydroxy-2-methylpropanoate + Nicotinamide adenine dinucleotide => H+ + S Methylmalonate semialdehyde + Nicotinamide adenine dinucleotide - reduced  (cytosol)
   Genes: AAFOLC_17065

11. B-ketoacyl synthetase (n-C14:0), EC 2.3.1.41
   Acetyl-CoA + 17 H+ + 6 Malonyl CoA + 12 Nicotinamide adenine dinucleotide phosphate - reduced => 6 CO2 + 7 Coenzyme A + 5 H2O + 12 Nicotinamide adenine dinucleotide phosphate + Tetradecanoate (n-C14:0)  (cytosol)
   Genes: AAFOLC_02420

Genes: AAFOLC_19420, AAFOLC_17205, AAFOLC_01945, AAFOLC_17065, AAFOLC_02420

Subsystem: Lipids